One subsystem of SRR9275163.asm1 (Gibbons-Lab/2021_microbiome_course_data), a genome-scale metabolic model of an organism or community that the file does not name: 28 reactions and 20 genes.
The model file names no subsystems; reactions are grouped by the subsystem or pathway that their identifiers have in BiGG, VMH, KEGG or MetaCyc, so a group may be only a fragment of its pathway.

1. Acireductone dioxygenase, EC 1.13.11.54
   1,2-Dihydroxy-5-(methylthio)pent-1-en-3-one + O2 -> 4-Methylthio-2-oxobutanoate + Formate + H+  (cytosol)

2. Methionine transaminase, EC 2.6.1.5, 2.6.1.57
   4-Methylthio-2-oxobutanoate + L-Glutamate <-> 2-Oxoglutarate + H+ + L-Methionine  (cytosol)
   Genes: k141_45_21

3. Methionine adenosyltransferase, EC 2.5.1.6
   ATP + H2O + L-Methionine -> S-Adenosyl-L-methionine + Phosphate + Diphosphate  (cytosol)
   Genes: k141_57_158

4. Cytosine 5 methyltransferase, EC 2.1.1.37
   S-Adenosyl-L-methionine + Cytosine <-> 5-Methylcytosine + S-Adenosyl-L-homocysteine + H+  (cytosol)
   Genes: k141_32_177

5. S-adenosylhomocysteine nucleosidase, EC 3.2.2.9
   S-Adenosyl-L-homocysteine + H2O -> Adenine + S-Ribosyl-L-homocysteine  (cytosol)
   Genes: k141_47_64 or k141_58_23

6. S-ribosylhomocysteine cleavage enzyme, EC 4.4.1.21
   S-Ribosyl-L-homocysteine -> 4,5-dihydroxy-2,3-pentanedione + L-Homocysteine  (cytosol)
   Genes: k141_58_19

7. Adenosylhomocysteinase, EC 3.3.1.1
   S-Adenosyl-L-homocysteine + H2O <-> Adenosine + L-Homocysteine  (cytosol)
   Genes: k141_58_57

8. Cystathionine beta synthase, EC 4.2.1.22
   L-Homocysteine + L-Serine -> L-Cystathionine + H2O  (cytosol)
   Genes: k141_58_15

9. Cystathionine g lyase, EC 4.4.1.1
   L-Cystathionine + H2O -> 2-Oxobutanoate + L-Cysteine + Ammonium  (cytosol)
   Genes: k141_57_52 or k141_58_16

10. Metb1 (rev), EC 2.5.1.48
   O Acetyl L homoserine + L-Cysteine <-> Acetate + L-Cystathionine + H+  (cytosol)
   Genes: k141_57_52

11. HCYSS2
   Acetate + H+ + L-Homocysteine + Sulfite + Oxidized thioredoxin -> O Acetyl L homoserine + Reduced thioredoxin + Thiosulfate  (cytosol)
   Genes: k141_8_3

12. O acetylhomoserine  thiol  lyase, EC 2.5.1.49
   O Acetyl L homoserine + Methanethiol -> Acetate + H+ + L-Methionine  (cytosol)
   Genes: k141_8_3

13. Methionine g lyase, EC 4.4.1.11
   H2O + L-Methionine -> 2-Oxobutanoate + Methanethiol + Ammonium  (cytosol)
   Genes: k141_57_52 or k141_58_16 or k141_8_3

14. MS_1
   L-Homocysteine + 5 Methyltetrahydropteroyltri L glutamate C25H36N8O12 <-> Tetrahydropteroyltri L glutamate C24H34N8O12 + L-Methionine  (cytosol)
   Genes: k141_25_116

15. O acetylhomoserine  thiol  lyase, EC 2.5.1.49
   O Acetyl L homoserine + Hydrogen sulfide -> Acetate + H+ + L-Homocysteine  (cytosol)
   Genes: k141_57_52 or k141_8_3

16. Homocysteine S-methyltransferase, EC 2.1.1.10
   S-Adenosyl-L-methionine + L-Homocysteine -> S-Adenosyl-L-homocysteine + H+ + L-Methionine  (cytosol)
   Genes: k141_32_25

17. Homocysteine Methyltransferase, EC 2.1.1.10
   L-Homocysteine + S-Methyl-L-methionine -> H+ + 2 L-Methionine  (cytosol)

18. Methionine synthase, EC 2.1.1.13
   5-Methyltetrahydrofolate + L-Homocysteine -> H+ + L-Methionine + 5,6,7,8-Tetrahydrofolate  (cytosol)
   Genes: k141_8_249

19. 5 methyltetrahydropteroyltriglutamate homocysteine S methyltransferase, EC 2.1.1.14
   L-Homocysteine + 5 Methyltetrahydropteroyltri L glutamate C25H36N8O12 -> Tetrahydropteroyltri L glutamate C24H34N8O12 + L-Methionine  (cytosol)
   Genes: k141_8_249

20. O succinylhomoserine lyase  H2S, EC 2.5.1.-, 2.5.1.48
   Hydrogen sulfide + O-Succinyl-L-homoserine <-> L-Homocysteine + Succinate + H+  (cytosol)
   Genes: k141_57_52 or k141_58_16

21. O-succinylhomoserine lyase (H2S), EC 2.5.1.-, 2.5.1.48
   Hydrogen sulfide + O-Succinyl-L-homoserine <-> H+ + L-Homocysteine + Succinate  (cytosol)
   Genes: k141_57_52 or k141_8_3

22. L-methionine-S-oxide reductase, EC 1.8.4.13, 1.8.4.14
   L-Methionine Sulfoxide + Reduced thioredoxin -> H2O + L-Methionine + Oxidized thioredoxin  (cytosol)
   Genes: k141_13_23 or k141_1_11

23. L-methionine-R-sulfoxide reductase, EC 1.8.4.14
   L-methionine-R-sulfoxide + Reduced thioredoxin -> H2O + L-Methionine + Oxidized thioredoxin  (cytosol)
   Genes: k141_13_23 or k141_1_11

24. Cystathionine b-lyase, EC 4.4.1.8
   L-Cystathionine + H2O -> L-Homocysteine + Ammonium + Pyruvate  (cytosol)
   Genes: k141_48_42 or k141_50_17 or k141_57_168 or k141_57_52 or k141_58_16

25. O-succinylhomoserine lyase (L-cysteine), EC 2.5.1.48
   L-Cysteine + O-Succinyl-L-homoserine -> L-Cystathionine + H+ + Succinate  (cytosol)
   Genes: k141_57_52 or k141_58_16 or k141_8_3

26. Homoserine O trans acetylase, EC 2.3.1.31
   Acetyl-CoA + L-Homoserine -> O Acetyl L homoserine + CoA  (cytosol)
   Genes: k141_17_36 or k141_8_3

27. Homoserine O-succinyltransferase, EC 2.3.1.46
   L-Homoserine + Succinyl-CoA -> CoA + O-Succinyl-L-homoserine  (cytosol)
   Genes: k141_17_36

28. O succinylhomoserine lyase  elimination   reversible, EC 2.5.1.48, 4.2.99.9
   H2O + O-Succinyl-L-homoserine -> 2-Oxobutanoate + H+ + Ammonium + Succinate  (cytosol)
   Genes: k141_57_52 or k141_58_16

Genes: k141_47_64, k141_58_23, k141_58_57, k141_8_3, k141_57_52, k141_45_21, k141_58_16, k141_48_42, k141_50_17, k141_57_168, k141_58_15, k141_32_177, k141_32_25, k141_17_36, k141_57_158, k141_8_249, k141_13_23, k141_1_11, k141_25_116, k141_58_19

Subsystem: Methionine Metabolism